One subsystem of blankName (saracardoso/Metabolic_Models), a genome-scale metabolic model of Homo sapiens: 4 reactions and 3 genes.

- 5alpha-cholesta-7,24-dien-3beta-ol + H+ + NADPH => lathosterol + NADP+ in the cytosol. MAR01533 (EC 1.3.1.72), encoded by DHCR24. PMID 7946524. Closed in the default model.
- H+ + lathosterol + NADH + O2 => 2 H2O + NAD+ + provitamin D3 in the cytosol. MAR01557 (EC 1.14.21.6), encoded by SC5D. PMID 11731337, 7946524.
- H+ + NADPH + provitamin D3 => cholesterol + NADP+ in the cytosol. MAR01565 (EC 1.3.1.21), encoded by DHCR7. PMID 15670717, 7946524, 9465114.
- H+ + lathosterol + NADPH + O2 => 2 H2O + NADP+ + provitamin D3 in the cytosol. MAR01558 (EC 1.14.21.6), encoded by SC5D. PMID 11731337, 7946524.

Subsystem: Cholesterol biosynthesis 2